KBase model GCF_000011225.1: Glycine, serine and threonine metabolism
Organism: Malacoplasma penetrans HF-2
6 reactions and 1 gene.
The model file names no subsystems; reactions are grouped by the subsystem or pathway that their identifiers have in BiGG, VMH, KEGG or MetaCyc, so a group may be only a fragment of its pathway.

1. 5,10-Methylenetetrahydrofolate:glycine hydroxymethyltransferase (rxn00692_c0), EC 2.1.2.1
   H2O + Glycine + 5-10-Methylenetetrahydrofolate ⇌ L-Serine + Tetrahydrofolate  (cytosol)
   Genes: MYPE_RS01425

2. Succinyl-CoA:glycine C-succinyl-transferase(decarboxylating) (rxn00599_c0), EC 2.3.1.37
   Glycine + H+ + Succinyl-CoA → CoA + CO2 + 5-Aminolevulinate  (cytosol)

3. L-threonine ammonia-lyase (2-oxobutanoate-forming) (rxn00737_c0), EC 4.3.1.19
   L-Threonine → NH3 + 2-Oxobutyrate  (cytosol)

4. L-serine ammonia-lyase (rxn00165_c0), EC 4.2.1.13, 4.3.1.17, 4.3.1.19
   NH3 + Pyruvate → L-Serine  (cytosol)

5. ATP:L-aspartate 4-phosphotransferase (rxn00337_c0), EC 2.7.2.4
   ATP + L-Aspartate → ADP + 4-Phospho-L-aspartate  (cytosol)

6. L-Aspartate-4-semialdehyde:NADP+ oxidoreductase (phosphorylating) (rxn01643_c0), EC 1.2.1.11
   NADPH + H+ + 4-Phospho-L-aspartate → NADP + Phosphate + L-Aspartate4-semialdehyde  (cytosol)